817.0 (lanl/friendlyNets): Cysteine and methionine metabolism
Organism: Bacteroides fragilis
14 reactions and 22 genes.
The model file names no subsystems; reactions are grouped by the subsystem or pathway that their identifiers have in BiGG, VMH, KEGG or MetaCyc, so a group may be only a fragment of its pathway.

- Acetyl-CoA + L-Serine → CoA + O-Acetyl-L-serine in the cytosol. acetyl-CoA:L-serine O-acetyltransferase (EC 2.3.1.30), encoded by WP_032585418.1 or WP_230583740.1 or WP_005783689.1.
- H2S + O-Acetyl-L-serine → Acetate + L-Cysteine in the cytosol. O3-acetyl-L-serine:hydrogen-sulfide 2-amino-2-carboxyethyltransferase (EC 2.5.1.47, 2.5.1.65), encoded by WP_008661312.1 or WP_005783534.1 or WP_032591942.1.
- 2-Oxoglutarate + L-Cysteine ⇌ Mercaptopyruvate + L-Glutamate in the cytosol. L-Cysteine:2-oxoglutarate aminotransferase (EC 2.6.1.1, 2.6.1.3), encoded by WP_130071509.1 or WP_005796424.1 or WP_234080197.1.
- L-Cysteine + O-Succinyl-L-homoserine ⇌ (2R)-2-azaniumyl-4-{[(2R)-2-azaniumyl-2-carboxylatoethyl]sulfanyl}butanoate + Succinate + H+ in the cytosol. O-Succinyl-L-homoserine succinate-lyase (adding cysteine) (EC 2.5.1.48, 4.2.99.9), encoded by WP_005790318.1 or WP_005786117.1 or WP_264441019.1.
- 5-Methylthioadenosine + H2O ⇌ Adenine + 5-Methylthio-D-ribose in the cytosol. Methylthioadenosine methylthioribohydrolase (EC 3.2.2.16, 3.2.2.9), encoded by WP_005790416.1 and WP_005790416.1.
- H2O + S-Adenosyl-homocysteine ⇌ S-Ribosylhomocysteine + Adenine in the cytosol. S-Adenosyl-L-homocysteine homocysteinylribohydrolase (EC 3.2.2.9), encoded by WP_005790416.1.
- H2S + O-Acetyl-L-homoserine → Acetate + Homocysteine in the cytosol. O-acetyl-L-homoserine:hydrogen sulfide S-(3-amino-3-carboxypropyl)transferase (EC 2.5.1.49, 4.2.99.10), encoded by WP_005790318.1 or WP_005786117.1 or WP_264441019.1.
- Homocysteine + 5-Methyltetrahydrofolate ⇌ L-Methionine + Tetrahydrofolate in the cytosol. 5-Methyltetrahydrofolate:L-homocysteine S-methyltransferase (EC 2.1.1.13), encoded by WP_050444513.1 or WP_008660983.1 or WP_005788841.1 or WP_008769470.1.
- L-Methionine + H2O + ATP → Phosphate + PPi + S-Adenosyl-L-methionine + H+ in the cytosol. ATP:L-methionine S-adenosyltransferase (EC 2.5.1.6), encoded by WP_122288240.1.
- H2O + L-Methionine + trdox ⇌ L-Methionine S-oxide + trdrd in the cytosol. L-methionine:oxidized-thioredoxin S-oxidoreductase (EC 1.8.4.13, 1.8.4.14), encoded by WP_005817110.1 or WP_032528709.1.
- O-Acetyl-L-homoserine + H2S2O3 + trdrd → Acetate + H+ + Sulfite + Homocysteine + trdox in the cytosol. O-acetyl-L-homoserine acetate-lyase (L-homocysteine forming), encoded by WP_005790318.1 or WP_005786117.1 or WP_264441019.1.
- H2O + S-Adenosyl-homocysteine ⇌ Homocysteine + Adenosine in the cytosol. S-Adenosyl-L-homocysteine hydrolase (EC 3.3.1.1), encoded by WP_005781763.1.
- Succinyl-CoA + L-Homoserine → CoA + O-Succinyl-L-homoserine in the cytosol. Succinyl-CoA:L-homoserine O-succinyltransferase (EC 2.3.1.46), encoded by WP_005784524.1.
- O-Succinyl-L-homoserine + H2S → Homocysteine + Succinate in the cytosol. O4-succinyl-L-homoserine:hydrogen sulfide S-(3-amino-3-carboxypropyl)transferase (EC 2.5.1.-, 2.5.1.48), encoded by WP_005790318.1 or WP_005786117.1 or WP_264441019.1.

Genes: WP_032585418.1, WP_230583740.1, WP_005783689.1, WP_005790416.1, WP_008661312.1, WP_005783534.1, WP_032591942.1, WP_005790318.1, WP_005786117.1, WP_264441019.1, WP_122288240.1, WP_130071509.1, WP_005796424.1, WP_234080197.1, WP_005817110.1, WP_032528709.1, WP_050444513.1, WP_008660983.1, WP_005788841.1, WP_008769470.1, WP_005781763.1, WP_005784524.1